Transport reactions in Homo sapiens (part 15 of 35)
Subsystem of ecModel_batch (SysBioChalmers/EnzymeConstrained_humanModels), a genome-scale metabolic model of Homo sapiens. It holds 8210 reactions and 635 genes.

reaction | equation | compartment | EC | gene rule | PMID
(reversible) (No11) | 4.6296e-05 prot_P51161 [extracellular] + pmet_HMR_0167_REV [cytosol] → hexanoic acid [extracellular] | several | - | FABP6 | -
(reversible) (No12) | 4.6296e-05 prot_P15090 [extracellular] + pmet_HMR_0167_REV [cytosol] → hexanoic acid [extracellular] | several | - | FABP4 | -
(reversible) (No13) | 4.6296e-05 prot_A6NFH5 [extracellular] + pmet_HMR_0167_REV [cytosol] → hexanoic acid [extracellular] | several | - | FABP12 | -
(reversible) (No14) | 4.6296e-05 prot_Q0Z7S8 [extracellular] + pmet_HMR_0167_REV [cytosol] → hexanoic acid [extracellular] | several | - | FABP9 | -
(No2) | 4.6296e-05 prot_P05413 [extracellular] + pmet_HMR_0167 [extracellular] → hexanoic acid [cytosol] | several | - | FABP3 | -
(No3) | 4.6296e-05 prot_Q6PCB7 [extracellular] + pmet_HMR_0167 [extracellular] → hexanoic acid [cytosol] | several | - | SLC27A1 | -
(No4) | 4.6296e-05 prot_P16671 [extracellular] + pmet_HMR_0167 [extracellular] → hexanoic acid [cytosol] | several | - | CD36 | -
(No5) | 4.6296e-05 prot_Q5K4L6 [extracellular] + pmet_HMR_0167 [extracellular] → hexanoic acid [cytosol] | several | - | SLC27A3 | -
(No6) | 4.6296e-05 prot_P12104 [extracellular] + pmet_HMR_0167 [extracellular] → hexanoic acid [cytosol] | several | - | FABP2 | -
(No7) | 4.6296e-05 prot_P07148 [extracellular] + pmet_HMR_0167 [extracellular] → hexanoic acid [cytosol] | several | - | FABP1 | -
(No8) | 4.6296e-05 prot_O15540 [extracellular] + pmet_HMR_0167 [extracellular] → hexanoic acid [cytosol] | several | - | FABP7 | -
(No9) | 4.6296e-05 prot_Q01469 [extracellular] + pmet_HMR_0167 [extracellular] → hexanoic acid [cytosol] | several | - | FABP5 | -
(No10) | 4.6296e-05 prot_Q6P1M0 [extracellular] + pmet_HMR_0167 [extracellular] → hexanoic acid [cytosol] | several | - | SLC27A4 | -
(No11) | 4.6296e-05 prot_P51161 [extracellular] + pmet_HMR_0167 [extracellular] → hexanoic acid [cytosol] | several | - | FABP6 | -
(No12) | 4.6296e-05 prot_P15090 [extracellular] + pmet_HMR_0167 [extracellular] → hexanoic acid [cytosol] | several | - | FABP4 | -
(No13) | 4.6296e-05 prot_A6NFH5 [extracellular] + pmet_HMR_0167 [extracellular] → hexanoic acid [cytosol] | several | - | FABP12 | -
(No14) | 4.6296e-05 prot_Q0Z7S8 [extracellular] + pmet_HMR_0167 [extracellular] → hexanoic acid [cytosol] | several | - | FABP9 | -
(arm) | nonanoic acid → pmet_HMR_0176 | extracellular | - | SLC27A6 or FABP3 or SLC27A1 or CD36 or SLC27A3 or FABP2 or FABP1 or FABP7 or FABP5 or SLC27A4 or FABP6 or FABP4 or FABP12 or FABP9 or ENSG00000263163 | -
(No1) | 4.6296e-05 prot_Q9Y2P4 [extracellular] + pmet_HMR_0176 [extracellular] → nonanoic acid [cytosol] | several | - | SLC27A6 | -
(reversible) (arm) | nonanoic acid → pmet_HMR_0176_REV | cytosol | - | SLC27A6 or FABP3 or SLC27A1 or CD36 or SLC27A3 or FABP2 or FABP1 or FABP7 or FABP5 or SLC27A4 or FABP6 or FABP4 or FABP12 or FABP9 or ENSG00000263163 | -
(reversible) (No1) | 4.6296e-05 prot_Q9Y2P4 [extracellular] + pmet_HMR_0176_REV [cytosol] → nonanoic acid [extracellular] | several | - | SLC27A6 | -
(reversible) (No2) | 4.6296e-05 prot_P05413 [extracellular] + pmet_HMR_0176_REV [cytosol] → nonanoic acid [extracellular] | several | - | FABP3 | -
(reversible) (No3) | 4.6296e-05 prot_Q6PCB7 [extracellular] + pmet_HMR_0176_REV [cytosol] → nonanoic acid [extracellular] | several | - | SLC27A1 | -
(reversible) (No4) | 4.6296e-05 prot_P16671 [extracellular] + pmet_HMR_0176_REV [cytosol] → nonanoic acid [extracellular] | several | - | CD36 | -
(reversible) (No5) | 4.6296e-05 prot_Q5K4L6 [extracellular] + pmet_HMR_0176_REV [cytosol] → nonanoic acid [extracellular] | several | - | SLC27A3 | -
(reversible) (No6) | 4.6296e-05 prot_P12104 [extracellular] + pmet_HMR_0176_REV [cytosol] → nonanoic acid [extracellular] | several | - | FABP2 | -
(reversible) (No7) | 4.6296e-05 prot_P07148 [extracellular] + pmet_HMR_0176_REV [cytosol] → nonanoic acid [extracellular] | several | - | FABP1 | -
(reversible) (No8) | 4.6296e-05 prot_O15540 [extracellular] + pmet_HMR_0176_REV [cytosol] → nonanoic acid [extracellular] | several | - | FABP7 | -
(reversible) (No9) | 4.6296e-05 prot_Q01469 [extracellular] + pmet_HMR_0176_REV [cytosol] → nonanoic acid [extracellular] | several | - | FABP5 | -
(reversible) (No10) | 4.6296e-05 prot_Q6P1M0 [extracellular] + pmet_HMR_0176_REV [cytosol] → nonanoic acid [extracellular] | several | - | SLC27A4 | -
(reversible) (No11) | 4.6296e-05 prot_P51161 [extracellular] + pmet_HMR_0176_REV [cytosol] → nonanoic acid [extracellular] | several | - | FABP6 | -
(reversible) (No12) | 4.6296e-05 prot_P15090 [extracellular] + pmet_HMR_0176_REV [cytosol] → nonanoic acid [extracellular] | several | - | FABP4 | -
(reversible) (No13) | 4.6296e-05 prot_A6NFH5 [extracellular] + pmet_HMR_0176_REV [cytosol] → nonanoic acid [extracellular] | several | - | FABP12 | -
(reversible) (No14) | 4.6296e-05 prot_Q0Z7S8 [extracellular] + pmet_HMR_0176_REV [cytosol] → nonanoic acid [extracellular] | several | - | FABP9 | -
(No2) | 4.6296e-05 prot_P05413 [extracellular] + pmet_HMR_0176 [extracellular] → nonanoic acid [cytosol] | several | - | FABP3 | -
(No3) | 4.6296e-05 prot_Q6PCB7 [extracellular] + pmet_HMR_0176 [extracellular] → nonanoic acid [cytosol] | several | - | SLC27A1 | -
(No4) | 4.6296e-05 prot_P16671 [extracellular] + pmet_HMR_0176 [extracellular] → nonanoic acid [cytosol] | several | - | CD36 | -
(No5) | 4.6296e-05 prot_Q5K4L6 [extracellular] + pmet_HMR_0176 [extracellular] → nonanoic acid [cytosol] | several | - | SLC27A3 | -
(No6) | 4.6296e-05 prot_P12104 [extracellular] + pmet_HMR_0176 [extracellular] → nonanoic acid [cytosol] | several | - | FABP2 | -
(No7) | 4.6296e-05 prot_P07148 [extracellular] + pmet_HMR_0176 [extracellular] → nonanoic acid [cytosol] | several | - | FABP1 | -
(No8) | 4.6296e-05 prot_O15540 [extracellular] + pmet_HMR_0176 [extracellular] → nonanoic acid [cytosol] | several | - | FABP7 | -
(No9) | 4.6296e-05 prot_Q01469 [extracellular] + pmet_HMR_0176 [extracellular] → nonanoic acid [cytosol] | several | - | FABP5 | -
(No10) | 4.6296e-05 prot_Q6P1M0 [extracellular] + pmet_HMR_0176 [extracellular] → nonanoic acid [cytosol] | several | - | SLC27A4 | -
(No11) | 4.6296e-05 prot_P51161 [extracellular] + pmet_HMR_0176 [extracellular] → nonanoic acid [cytosol] | several | - | FABP6 | -
(No12) | 4.6296e-05 prot_P15090 [extracellular] + pmet_HMR_0176 [extracellular] → nonanoic acid [cytosol] | several | - | FABP4 | -
(No13) | 4.6296e-05 prot_A6NFH5 [extracellular] + pmet_HMR_0176 [extracellular] → nonanoic acid [cytosol] | several | - | FABP12 | -
(No14) | 4.6296e-05 prot_Q0Z7S8 [extracellular] + pmet_HMR_0176 [extracellular] → nonanoic acid [cytosol] | several | - | FABP9 | -
(arm) | octanoic acid → pmet_HMR_0173 | extracellular | - | SLC27A6 or FABP3 or SLC27A1 or CD36 or SLC27A3 or FABP2 or FABP1 or FABP7 or FABP5 or SLC27A4 or FABP6 or FABP4 or FABP12 or FABP9 or ENSG00000263163 | -
(No1) | 4.6296e-05 prot_Q9Y2P4 [extracellular] + pmet_HMR_0173 [extracellular] → octanoic acid [cytosol] | several | - | SLC27A6 | -
(reversible) (arm) | octanoic acid → pmet_HMR_0173_REV | cytosol | - | SLC27A6 or FABP3 or SLC27A1 or CD36 or SLC27A3 or FABP2 or FABP1 or FABP7 or FABP5 or SLC27A4 or FABP6 or FABP4 or FABP12 or FABP9 or ENSG00000263163 | -
(reversible) (No1) | 4.6296e-05 prot_Q9Y2P4 [extracellular] + pmet_HMR_0173_REV [cytosol] → octanoic acid [extracellular] | several | - | SLC27A6 | -
(reversible) (No2) | 4.6296e-05 prot_P05413 [extracellular] + pmet_HMR_0173_REV [cytosol] → octanoic acid [extracellular] | several | - | FABP3 | -
(reversible) (No3) | 4.6296e-05 prot_Q6PCB7 [extracellular] + pmet_HMR_0173_REV [cytosol] → octanoic acid [extracellular] | several | - | SLC27A1 | -
(reversible) (No4) | 4.6296e-05 prot_P16671 [extracellular] + pmet_HMR_0173_REV [cytosol] → octanoic acid [extracellular] | several | - | CD36 | -
(reversible) (No5) | 4.6296e-05 prot_Q5K4L6 [extracellular] + pmet_HMR_0173_REV [cytosol] → octanoic acid [extracellular] | several | - | SLC27A3 | -
(reversible) (No6) | 4.6296e-05 prot_P12104 [extracellular] + pmet_HMR_0173_REV [cytosol] → octanoic acid [extracellular] | several | - | FABP2 | -
(reversible) (No7) | 4.6296e-05 prot_P07148 [extracellular] + pmet_HMR_0173_REV [cytosol] → octanoic acid [extracellular] | several | - | FABP1 | -
(reversible) (No8) | 4.6296e-05 prot_O15540 [extracellular] + pmet_HMR_0173_REV [cytosol] → octanoic acid [extracellular] | several | - | FABP7 | -
(reversible) (No9) | 4.6296e-05 prot_Q01469 [extracellular] + pmet_HMR_0173_REV [cytosol] → octanoic acid [extracellular] | several | - | FABP5 | -
(reversible) (No10) | 4.6296e-05 prot_Q6P1M0 [extracellular] + pmet_HMR_0173_REV [cytosol] → octanoic acid [extracellular] | several | - | SLC27A4 | -
(reversible) (No11) | 4.6296e-05 prot_P51161 [extracellular] + pmet_HMR_0173_REV [cytosol] → octanoic acid [extracellular] | several | - | FABP6 | -
(reversible) (No12) | 4.6296e-05 prot_P15090 [extracellular] + pmet_HMR_0173_REV [cytosol] → octanoic acid [extracellular] | several | - | FABP4 | -
(reversible) (No13) | 4.6296e-05 prot_A6NFH5 [extracellular] + pmet_HMR_0173_REV [cytosol] → octanoic acid [extracellular] | several | - | FABP12 | -
(reversible) (No14) | 4.6296e-05 prot_Q0Z7S8 [extracellular] + pmet_HMR_0173_REV [cytosol] → octanoic acid [extracellular] | several | - | FABP9 | -
(No2) | 4.6296e-05 prot_P05413 [extracellular] + pmet_HMR_0173 [extracellular] → octanoic acid [cytosol] | several | - | FABP3 | -
(No3) | 4.6296e-05 prot_Q6PCB7 [extracellular] + pmet_HMR_0173 [extracellular] → octanoic acid [cytosol] | several | - | SLC27A1 | -
(No4) | 4.6296e-05 prot_P16671 [extracellular] + pmet_HMR_0173 [extracellular] → octanoic acid [cytosol] | several | - | CD36 | -
(No5) | 4.6296e-05 prot_Q5K4L6 [extracellular] + pmet_HMR_0173 [extracellular] → octanoic acid [cytosol] | several | - | SLC27A3 | -
(No6) | 4.6296e-05 prot_P12104 [extracellular] + pmet_HMR_0173 [extracellular] → octanoic acid [cytosol] | several | - | FABP2 | -
(No7) | 4.6296e-05 prot_P07148 [extracellular] + pmet_HMR_0173 [extracellular] → octanoic acid [cytosol] | several | - | FABP1 | -
(No8) | 4.6296e-05 prot_O15540 [extracellular] + pmet_HMR_0173 [extracellular] → octanoic acid [cytosol] | several | - | FABP7 | -
(No9) | 4.6296e-05 prot_Q01469 [extracellular] + pmet_HMR_0173 [extracellular] → octanoic acid [cytosol] | several | - | FABP5 | -
(No10) | 4.6296e-05 prot_Q6P1M0 [extracellular] + pmet_HMR_0173 [extracellular] → octanoic acid [cytosol] | several | - | SLC27A4 | -
(No11) | 4.6296e-05 prot_P51161 [extracellular] + pmet_HMR_0173 [extracellular] → octanoic acid [cytosol] | several | - | FABP6 | -
(No12) | 4.6296e-05 prot_P15090 [extracellular] + pmet_HMR_0173 [extracellular] → octanoic acid [cytosol] | several | - | FABP4 | -
(No13) | 4.6296e-05 prot_A6NFH5 [extracellular] + pmet_HMR_0173 [extracellular] → octanoic acid [cytosol] | several | - | FABP12 | -
(No14) | 4.6296e-05 prot_Q0Z7S8 [extracellular] + pmet_HMR_0173 [extracellular] → octanoic acid [cytosol] | several | - | FABP9 | -
(arm) | undecylic acid → pmet_HMR_0183 | extracellular | - | SLC27A6 or FABP3 or SLC27A1 or CD36 or SLC27A3 or FABP2 or FABP1 or FABP7 or FABP5 or SLC27A4 or FABP6 or FABP4 or FABP12 or FABP9 or ENSG00000263163 | -
(No1) | 4.6296e-05 prot_Q9Y2P4 [extracellular] + pmet_HMR_0183 [extracellular] → undecylic acid [cytosol] | several | - | SLC27A6 | -
(reversible) (arm) | undecylic acid → pmet_HMR_0183_REV | cytosol | - | SLC27A6 or FABP3 or SLC27A1 or CD36 or SLC27A3 or FABP2 or FABP1 or FABP7 or FABP5 or SLC27A4 or FABP6 or FABP4 or FABP12 or FABP9 or ENSG00000263163 | -
(reversible) (No1) | 4.6296e-05 prot_Q9Y2P4 [extracellular] + pmet_HMR_0183_REV [cytosol] → undecylic acid [extracellular] | several | - | SLC27A6 | -
(reversible) (No2) | 4.6296e-05 prot_P05413 [extracellular] + pmet_HMR_0183_REV [cytosol] → undecylic acid [extracellular] | several | - | FABP3 | -
(reversible) (No3) | 4.6296e-05 prot_Q6PCB7 [extracellular] + pmet_HMR_0183_REV [cytosol] → undecylic acid [extracellular] | several | - | SLC27A1 | -
(reversible) (No4) | 4.6296e-05 prot_P16671 [extracellular] + pmet_HMR_0183_REV [cytosol] → undecylic acid [extracellular] | several | - | CD36 | -
(reversible) (No5) | 4.6296e-05 prot_Q5K4L6 [extracellular] + pmet_HMR_0183_REV [cytosol] → undecylic acid [extracellular] | several | - | SLC27A3 | -
(reversible) (No6) | 4.6296e-05 prot_P12104 [extracellular] + pmet_HMR_0183_REV [cytosol] → undecylic acid [extracellular] | several | - | FABP2 | -
(reversible) (No7) | 4.6296e-05 prot_P07148 [extracellular] + pmet_HMR_0183_REV [cytosol] → undecylic acid [extracellular] | several | - | FABP1 | -
(reversible) (No8) | 4.6296e-05 prot_O15540 [extracellular] + pmet_HMR_0183_REV [cytosol] → undecylic acid [extracellular] | several | - | FABP7 | -
(reversible) (No9) | 4.6296e-05 prot_Q01469 [extracellular] + pmet_HMR_0183_REV [cytosol] → undecylic acid [extracellular] | several | - | FABP5 | -
(reversible) (No10) | 4.6296e-05 prot_Q6P1M0 [extracellular] + pmet_HMR_0183_REV [cytosol] → undecylic acid [extracellular] | several | - | SLC27A4 | -
(reversible) (No11) | 4.6296e-05 prot_P51161 [extracellular] + pmet_HMR_0183_REV [cytosol] → undecylic acid [extracellular] | several | - | FABP6 | -
(reversible) (No12) | 4.6296e-05 prot_P15090 [extracellular] + pmet_HMR_0183_REV [cytosol] → undecylic acid [extracellular] | several | - | FABP4 | -
(reversible) (No13) | 4.6296e-05 prot_A6NFH5 [extracellular] + pmet_HMR_0183_REV [cytosol] → undecylic acid [extracellular] | several | - | FABP12 | -
(reversible) (No14) | 4.6296e-05 prot_Q0Z7S8 [extracellular] + pmet_HMR_0183_REV [cytosol] → undecylic acid [extracellular] | several | - | FABP9 | -
(No2) | 4.6296e-05 prot_P05413 [extracellular] + pmet_HMR_0183 [extracellular] → undecylic acid [cytosol] | several | - | FABP3 | -
(No3) | 4.6296e-05 prot_Q6PCB7 [extracellular] + pmet_HMR_0183 [extracellular] → undecylic acid [cytosol] | several | - | SLC27A1 | -
(No4) | 4.6296e-05 prot_P16671 [extracellular] + pmet_HMR_0183 [extracellular] → undecylic acid [cytosol] | several | - | CD36 | -
(No5) | 4.6296e-05 prot_Q5K4L6 [extracellular] + pmet_HMR_0183 [extracellular] → undecylic acid [cytosol] | several | - | SLC27A3 | -
(No6) | 4.6296e-05 prot_P12104 [extracellular] + pmet_HMR_0183 [extracellular] → undecylic acid [cytosol] | several | - | FABP2 | -
(No7) | 4.6296e-05 prot_P07148 [extracellular] + pmet_HMR_0183 [extracellular] → undecylic acid [cytosol] | several | - | FABP1 | -
(No8) | 4.6296e-05 prot_O15540 [extracellular] + pmet_HMR_0183 [extracellular] → undecylic acid [cytosol] | several | - | FABP7 | -
(No9) | 4.6296e-05 prot_Q01469 [extracellular] + pmet_HMR_0183 [extracellular] → undecylic acid [cytosol] | several | - | FABP5 | -
(No10) | 4.6296e-05 prot_Q6P1M0 [extracellular] + pmet_HMR_0183 [extracellular] → undecylic acid [cytosol] | several | - | SLC27A4 | -
(No11) | 4.6296e-05 prot_P51161 [extracellular] + pmet_HMR_0183 [extracellular] → undecylic acid [cytosol] | several | - | FABP6 | -
(No12) | 4.6296e-05 prot_P15090 [extracellular] + pmet_HMR_0183 [extracellular] → undecylic acid [cytosol] | several | - | FABP4 | -
(No13) | 4.6296e-05 prot_A6NFH5 [extracellular] + pmet_HMR_0183 [extracellular] → undecylic acid [cytosol] | several | - | FABP12 | -
(No14) | 4.6296e-05 prot_Q0Z7S8 [extracellular] + pmet_HMR_0183 [extracellular] → undecylic acid [cytosol] | several | - | FABP9 | -
(arm) | valeric acid → pmet_HMR_0164 | extracellular | - | SLC27A6 or FABP3 or SLC27A1 or CD36 or SLC27A3 or FABP2 or FABP1 or FABP7 or FABP5 or SLC27A4 or FABP6 or FABP4 or FABP12 or FABP9 or ENSG00000263163 | -
(No1) | 4.6296e-05 prot_Q9Y2P4 [extracellular] + pmet_HMR_0164 [extracellular] → valeric acid [cytosol] | several | - | SLC27A6 | -
(reversible) (arm) | valeric acid → pmet_HMR_0164_REV | cytosol | - | SLC27A6 or FABP3 or SLC27A1 or CD36 or SLC27A3 or FABP2 or FABP1 or FABP7 or FABP5 or SLC27A4 or FABP6 or FABP4 or FABP12 or FABP9 or ENSG00000263163 | -
(reversible) (No1) | 4.6296e-05 prot_Q9Y2P4 [extracellular] + pmet_HMR_0164_REV [cytosol] → valeric acid [extracellular] | several | - | SLC27A6 | -
(reversible) (No2) | 4.6296e-05 prot_P05413 [extracellular] + pmet_HMR_0164_REV [cytosol] → valeric acid [extracellular] | several | - | FABP3 | -
(reversible) (No3) | 4.6296e-05 prot_Q6PCB7 [extracellular] + pmet_HMR_0164_REV [cytosol] → valeric acid [extracellular] | several | - | SLC27A1 | -
(reversible) (No4) | 4.6296e-05 prot_P16671 [extracellular] + pmet_HMR_0164_REV [cytosol] → valeric acid [extracellular] | several | - | CD36 | -
(reversible) (No5) | 4.6296e-05 prot_Q5K4L6 [extracellular] + pmet_HMR_0164_REV [cytosol] → valeric acid [extracellular] | several | - | SLC27A3 | -
(reversible) (No6) | 4.6296e-05 prot_P12104 [extracellular] + pmet_HMR_0164_REV [cytosol] → valeric acid [extracellular] | several | - | FABP2 | -
(reversible) (No7) | 4.6296e-05 prot_P07148 [extracellular] + pmet_HMR_0164_REV [cytosol] → valeric acid [extracellular] | several | - | FABP1 | -
(reversible) (No8) | 4.6296e-05 prot_O15540 [extracellular] + pmet_HMR_0164_REV [cytosol] → valeric acid [extracellular] | several | - | FABP7 | -
(reversible) (No9) | 4.6296e-05 prot_Q01469 [extracellular] + pmet_HMR_0164_REV [cytosol] → valeric acid [extracellular] | several | - | FABP5 | -
(reversible) (No10) | 4.6296e-05 prot_Q6P1M0 [extracellular] + pmet_HMR_0164_REV [cytosol] → valeric acid [extracellular] | several | - | SLC27A4 | -
(reversible) (No11) | 4.6296e-05 prot_P51161 [extracellular] + pmet_HMR_0164_REV [cytosol] → valeric acid [extracellular] | several | - | FABP6 | -
(reversible) (No12) | 4.6296e-05 prot_P15090 [extracellular] + pmet_HMR_0164_REV [cytosol] → valeric acid [extracellular] | several | - | FABP4 | -
(reversible) (No13) | 4.6296e-05 prot_A6NFH5 [extracellular] + pmet_HMR_0164_REV [cytosol] → valeric acid [extracellular] | several | - | FABP12 | -
(reversible) (No14) | 4.6296e-05 prot_Q0Z7S8 [extracellular] + pmet_HMR_0164_REV [cytosol] → valeric acid [extracellular] | several | - | FABP9 | -
(No2) | 4.6296e-05 prot_P05413 [extracellular] + pmet_HMR_0164 [extracellular] → valeric acid [cytosol] | several | - | FABP3 | -
(No3) | 4.6296e-05 prot_Q6PCB7 [extracellular] + pmet_HMR_0164 [extracellular] → valeric acid [cytosol] | several | - | SLC27A1 | -
(No4) | 4.6296e-05 prot_P16671 [extracellular] + pmet_HMR_0164 [extracellular] → valeric acid [cytosol] | several | - | CD36 | -
(No5) | 4.6296e-05 prot_Q5K4L6 [extracellular] + pmet_HMR_0164 [extracellular] → valeric acid [cytosol] | several | - | SLC27A3 | -
(No6) | 4.6296e-05 prot_P12104 [extracellular] + pmet_HMR_0164 [extracellular] → valeric acid [cytosol] | several | - | FABP2 | -
(No7) | 4.6296e-05 prot_P07148 [extracellular] + pmet_HMR_0164 [extracellular] → valeric acid [cytosol] | several | - | FABP1 | -
(No8) | 4.6296e-05 prot_O15540 [extracellular] + pmet_HMR_0164 [extracellular] → valeric acid [cytosol] | several | - | FABP7 | -
(No9) | 4.6296e-05 prot_Q01469 [extracellular] + pmet_HMR_0164 [extracellular] → valeric acid [cytosol] | several | - | FABP5 | -
(No10) | 4.6296e-05 prot_Q6P1M0 [extracellular] + pmet_HMR_0164 [extracellular] → valeric acid [cytosol] | several | - | SLC27A4 | -
(No11) | 4.6296e-05 prot_P51161 [extracellular] + pmet_HMR_0164 [extracellular] → valeric acid [cytosol] | several | - | FABP6 | -
(No12) | 4.6296e-05 prot_P15090 [extracellular] + pmet_HMR_0164 [extracellular] → valeric acid [cytosol] | several | - | FABP4 | -
(No13) | 4.6296e-05 prot_A6NFH5 [extracellular] + pmet_HMR_0164 [extracellular] → valeric acid [cytosol] | several | - | FABP12 | -
(No14) | 4.6296e-05 prot_Q0Z7S8 [extracellular] + pmet_HMR_0164 [extracellular] → valeric acid [cytosol] | several | - | FABP9 | -
HMR_0440 | phytanic acid [extracellular] → phytanic acid [cytosol] | several | - | - | -
HMR 3478 | phytanic acid [cytosol] → phytanic acid [peroxisome] | several | - | - | -
HMR_3858 | D-lactate [extracellular] + H+ [extracellular] → D-lactate [cytosol] + H+ [cytosol] | several | - | SLC16A8 or SLC16A6 or SLC16A7 or SLC16A3 or SLC16A1 or SLC16A4 or SLC16A5 or ENSG00000281917 | -
HMR_8513 | D-lactate [cytosol] + H+ [cytosol] → D-lactate [mitochondria] + H+ [mitochondria] | several | - | SLC16A1 or ENSG00000281917 | -
(reversible) | D-lactate [mitochondria] + H+ [mitochondria] → D-lactate [cytosol] + H+ [cytosol] | several | - | SLC16A1 or ENSG00000281917 | -
HMR_3964 | ATP + H2O → ADP + H+ + Pi | cytosol | - | - | -
HMR_4873 | NH3 [cytosol] → NH3 [extracellular] | several | - | RHAG | -
HMR_4885 | H2O [cytosol] → H2O [extracellular] | several | - | AQP6 or SLC5A1 or AQP8 or AQP10 or AQP5 or AQP7 or AQP3 or AQP2 or AQP4 or AQP1 or AQP7B | -
HMR_4896 | O2 [cytosol] → O2 [extracellular] | several | - | - | -
HMR_4910 | 3 Na+ [extracellular] + Pi [extracellular] → 3 Na+ [cytosol] + Pi [cytosol] | several | - | SLC17A2 or SLC17A3 or SLC17A1 or SLC34A1 or SLC17A4 or SLC34A2 | -
HMR_4911 | 3 Na+ [extracellular] + 2 Pi [extracellular] → 3 Na+ [cytosol] + 2 Pi [cytosol] | several | - | SLC20A1 or SLC20A2 | -
HMR_4912 | 2 Na+ [extracellular] + Pi [extracellular] → 2 Na+ [cytosol] + Pi [cytosol] | several | - | SLC20A1 or SLC20A2 or SLC34A3 | -
HMR_4919 | CO2 [cytosol] → CO2 [extracellular] | several | - | - | -
HMR_4938 | 3 Na+ [extracellular] + succinate [extracellular] → 3 Na+ [cytosol] + succinate [cytosol] | several | - | SLC13A3 | -
HMR_4939 | 2 Na+ [extracellular] + succinate [extracellular] → 2 Na+ [cytosol] + succinate [cytosol] | several | - | SLC13A2 | -
HMR_4996 | glucosamine [extracellular] → glucosamine [cytosol] | several | - | SLC2A1 or SLC2A2 or SLC2A4 | -
HMR_5023 | NH4+ [cytosol] → NH4+ [extracellular] | several | - | RHAG | -
HMR_5232 | HDL remnant [extracellular] → HDL remnant [lysosome] | several | - | - | -
HMR_5236 | HDL [endoplasmic reticulum] → HDL [extracellular] | several | - | - | -
HMR_5237 | LDL remnant [extracellular] → LDL remnant [lysosome] | several | - | - | -
HMR_5240 | LDL [endoplasmic reticulum] → LDL [extracellular] | several | - | - | -
HMR_5246 | chylomicron remnant [extracellular] → chylomicron remnant [lysosome] | several | - | LDLR | -
HMR_5303 | ATP [cytosol] → ATP [extracellular] | several | - | - | -
HMR_5413 | H+ [extracellular] + Pi [extracellular] → H+ [cytosol] + Pi [cytosol] | several | - | SLC20A1 or SLC20A2 | -
HMR_5430 | H+ [cytosol] + Na+ [extracellular] → H+ [extracellular] + Na+ [cytosol] | several | - | SLC9A3 or SLC9A1 or SLC9A2 or SLC9A5 or SLC9A4 or SLC9A9 or ENSG00000281861 | -
HMR_5433 | K+ [cytosol] → K+ [extracellular] | several | - | (ABCC8 and KCNJ8) or (ABCC9 and KCNJ8) or (ABCC8 and KCNJ11) or (ABCC9 and KCNJ11) | -
HMR_5993 | citrate [extracellular] + H+ [extracellular] → citrate [cytosol] + H+ [cytosol] | several | - | - | -
HMR_5994 | citrate [extracellular] + Na+ [extracellular] → citrate [cytosol] + Na+ [cytosol] | several | - | SLC13A2 or SLC13A5 | -
HMR_5995 | citrate [extracellular] + 2 Na+ [extracellular] → citrate [cytosol] + 2 Na+ [cytosol] | several | - | SLC13A2 | -
HMR_5996 | citrate [extracellular] + 3 Na+ [extracellular] → citrate [cytosol] + 3 Na+ [cytosol] | several | - | SLC7A6 or SLC13A3 | -
HMR_5997 | citrate [extracellular] + 4 Na+ [extracellular] → citrate [cytosol] + 4 Na+ [cytosol] | several | - | SLC13A5 | -
HMR_6057 | Na+ [extracellular] + Pi [extracellular] → Na+ [cytosol] + Pi [cytosol] | several | - | SLC17A1 | -
HMR_6406 | ATP [cytosol] + H2O [cytosol] + lipoic acid [extracellular] + 2 Na+ [extracellular] → ADP [cytosol] + lipoic acid [cytosol] + 2 Na+ [cytosol] + Pi [cytosol] | several | - | SLC5A6 | -
HMR_6439 | gamma-tocotrienol [extracellular] → gamma-tocotrienol [cytosol] | several | - | - | -
HMR_6440 | gamma-tocotrienol [cytosol] → gamma-tocotrienol [endoplasmic reticulum] | several | - | - | -
(reversible) | gamma-tocotrienol [endoplasmic reticulum] → gamma-tocotrienol [cytosol] | several | - | - | -
HMR_6628 | retinol [extracellular] → retinol [cytosol] | several | - | (RBP1 and STRA6 and RBP4) or (RBP2 and STRA6 and RBP4) | -
HMR 6629 | retinol [cytosol] → retinol [endoplasmic reticulum] | several | - | - | -
(reversible) | retinol [endoplasmic reticulum] → retinol [cytosol] | several | - | - | -
HMR_7109 | benzo[a]pyrene [extracellular] → benzo[a]pyrene [cytosol] | several | - | - | -
HMR_7111 | naphthalene [extracellular] → naphthalene [cytosol] | several | - | - | -
HMR_7113 | aflatoxin B1 [extracellular] → aflatoxin B1 [cytosol] | several | - | - | -
HMR_7115 | trichloroethene [extracellular] → trichloroethene [cytosol] | several | - | - | -
HMR_7117 | bromobenzene [extracellular] → bromobenzene [cytosol] | several | - | - | -
HMR_7119 | 7,12-dimethylbenz[a]anthracene [extracellular] → 7,12-dimethylbenz[a]anthracene [cytosol] | several | - | - | -
HMR_7121 | 4-(n-nitrosomethylamino)-1-(3-pyridyl)-1-butanone [extracellular] → 4-(n-nitrosomethylamino)-1-(3-pyridyl)-1-butanone [cytosol] | several | - | - | -
HMR_7123 | 1-nitronaphthalene [extracellular] → 1-nitronaphthalene [cytosol] | several | - | - | -
HMR_7125 | 1,1-dichloroethylene [extracellular] → 1,1-dichloroethylene [cytosol] | several | - | - | -
HMR_7127 | 1,2-dibromoethane [extracellular] → 1,2-dibromoethane [cytosol] | several | - | - | -
HMR_7223 | heparan sulfate proteoglycan [Golgi apparatus] → heparan sulfate proteoglycan [extracellular] | several | - | - | -
HMR_7224 | heparan sulfate proteoglycan [extracellular] → heparan sulfate proteoglycan [lysosome] | several | - | - | -
HMR_7372 | keratan sulfate I [Golgi apparatus] → keratan sulfate I [extracellular] | several | - | - | -
HMR_7374 | keratan sulfate I [extracellular] → keratan sulfate I [lysosome] | several | - | - | -
HMR_7453 | keratan sulfate II (core 2-linked) [Golgi apparatus] → keratan sulfate II (core 2-linked) [extracellular] | several | - | - | -
HMR_7454 | keratan sulfate II (core 2-linked) [extracellular] → keratan sulfate II (core 2-linked) [lysosome] | several | - | - | -
HMR_7482 | keratan sulfate II (core 4-linked) [Golgi apparatus] → keratan sulfate II (core 4-linked) [extracellular] | several | - | - | -
HMR_7483 | keratan sulfate II (core 4-linked) [extracellular] → keratan sulfate II (core 4-linked) [lysosome] | several | - | - | -
HMR_7499 | chondroitin sulfate A (GalNAc4S-GlcA) proteoglycan [Golgi apparatus] → chondroitin sulfate A (GalNAc4S-GlcA) proteoglycan [extracellular] | several | - | SLC29A2 | -
HMR_7500 | chondroitin sulfate A (GalNAc4S-GlcA) proteoglycan [extracellular] → chondroitin sulfate A (GalNAc4S-GlcA) proteoglycan [lysosome] | several | - | - | -
HMR_7511 | chondroitin sulfate B - dermatan sulfate (IdoA2S-GalNAc4S) proteoglycan [Golgi apparatus] → chondroitin sulfate B - dermatan sulfate (IdoA2S-GalNAc4S) proteoglycan [extracellular] | several | - | - | -
HMR_7512 | chondroitin sulfate B - dermatan sulfate (IdoA2S-GalNAc4S) proteoglycan [extracellular] → chondroitin sulfate B - dermatan sulfate (IdoA2S-GalNAc4S) proteoglycan [lysosome] | several | - | - | -
HMR_7523 | chondroitin sulfate C (GalNAc6S-GlcA) proteoglycan [Golgi apparatus] → chondroitin sulfate C (GalNAc6S-GlcA) proteoglycan [extracellular] | several | - | - | -
HMR_7524 | chondroitin sulfate C (GalNAc6S-GlcA) proteoglycan [extracellular] → chondroitin sulfate C (GalNAc6S-GlcA) proteoglycan [lysosome] | several | - | - | -
HMR_7539 | chondroitin sulfate D (GlcNAc6S-GlcA2S) proteoglycan [Golgi apparatus] → chondroitin sulfate D (GlcNAc6S-GlcA2S) proteoglycan [extracellular] | several | - | - | -
HMR_7540 | chondroitin sulfate D (GlcNAc6S-GlcA2S) proteoglycan [extracellular] → chondroitin sulfate D (GlcNAc6S-GlcA2S) proteoglycan [lysosome] | several | - | - | -
HMR_7555 | chondroitin sulfate E (GalNAc4,6diS-GlcA) proteoglycan [Golgi apparatus] → chondroitin sulfate E (GalNAc4,6diS-GlcA) proteoglycan [extracellular] | several | - | - | -
HMR_7556 | chondroitin sulfate E (GalNAc4,6diS-GlcA) proteoglycan [extracellular] → chondroitin sulfate E (GalNAc4,6diS-GlcA) proteoglycan [lysosome] | several | - | - | -
HMR_7579 | PA6 [Golgi apparatus] → PA6 [extracellular] | several | - | - | -
HMR_7581 | PA6 [extracellular] → PA6 [lysosome] | several | - | - | -
HMR_7634 | 3 5-hydroxy-L-tryptophan [cytosol] + 2 ATP [cytosol] + 2 H2O [cytosol] → 3 5-hydroxy-L-tryptophan [extracellular] + 2 ADP [cytosol] + 2 Pi [cytosol] | several | - | SLC18A1 or SLC18A2 | -
HMR_7680 | cys-gly [extracellular] + 2 H+ [extracellular] → cys-gly [cytosol] + 2 H+ [cytosol] | several | - | SLC15A1 or SLC15A2 | -
HMR_7774 | NAD+ [cytosol] → NAD+ [extracellular] | several | - | - | -
HMR_7781 | ADP [cytosol] → ADP [extracellular] | several | - | - | -
HMR_7904 | Na+ [extracellular] + selenate [extracellular] → Na+ [cytosol] + selenate [cytosol] | several | - | SLC13A1 | -
HMR_8095 | norepinephrine sulfate [cytosol] → norepinephrine sulfate [extracellular] | several | - | - | -
HMR_8103 | 4-pyridoxate [cytosol] + ATP [cytosol] + H2O [cytosol] → 4-pyridoxate [extracellular] + ADP [cytosol] + Pi [cytosol] | several | - | - | -
HMR_8343 | L-arabitol [cytosol] → L-arabitol [extracellular] | several | - | - | -
HMR_8408 | H2O2 [cytosol] → H2O2 [extracellular] | several | - | - | -
HMR_8536 | tyramine-O-sulfate [cytosol] → tyramine-O-sulfate [extracellular] | several | - | - | -
HMR_8612 | aquacob(III)alamin [extracellular] → aquacob(III)alamin [cytosol] | several | - | - | -
HMR_8686 | 3-mercaptolactate-cysteine-disulfide [cytosol] → 3-mercaptolactate-cysteine-disulfide [extracellular] | several | - | - | -
HMR_8720 | fatty acid-retinol pool [cytosol] → fatty acid-retinol pool [extracellular] | several | - | - | -
HMR_8723 | dopamine-3-O-sulfate [cytosol] → dopamine-3-O-sulfate [extracellular] | several | - | - | -
HMR_8732 | 3 Na+ [extracellular] + selenate [extracellular] → 3 Na+ [cytosol] + selenate [cytosol] | several | - | SLC13A1 | -
HMR_8760 | D-tagatose [extracellular] → D-tagatose [cytosol] | several | - | - | -
HMR_8849 | 3,5,3-triiodothyronine-4-sulfate [cytosol] → 3,5,3-triiodothyronine-4-sulfate [extracellular] | several | - | - | -
HMR_8893 | glycerate [cytosol] → glycerate [extracellular] | several | - | - | -
HMR_8913 | lactose [Golgi apparatus] → lactose [cytosol] | several | - | - | -
HMR_8763 | lactose [cytosol] → lactose [lysosome] | several | - | - | -
(reversible) | lactose [lysosome] → lactose [cytosol] | several | - | - | -
HMR_8925 | Na+ [extracellular] + NH3 [cytosol] → Na+ [cytosol] + NH3 [extracellular] | several | - | SLC9A3 or SLC9A1 or SLC9A2 or ENSG00000281861 | -
HMR 9608 | lipoic acid [extracellular] + 2 Na+ [extracellular] → lipoic acid [cytosol] + 2 Na+ [cytosol] | several | - | SLC5A6 | -
Na+/succinate symporter | Na+ [extracellular] + succinate [extracellular] → Na+ [cytosol] + succinate [cytosol] | several | - | SLC13A2 | -
HMR_8430 | creatine-phosphate [mitochondria] → creatine-phosphate [cytosol] | several | - | - | -
Transport of Creatine Phosphate, Extracellular (Assumed Diffusion) | creatine-phosphate [cytosol] → creatine-phosphate [extracellular] | several | - | - | -
Transport of Creatine Phosphate, Extracellular (Assumed Diffusion) (reversible) | creatine-phosphate [extracellular] → creatine-phosphate [cytosol] | several | - | - | -
HMR_8070 | (S)-3-sulfolactate [mitochondria] → (S)-3-sulfolactate [cytosol] | several | - | - | -
HMR_8071 | (S)-3-sulfolactate [cytosol] → (S)-3-sulfolactate [extracellular] | several | - | - | -
HMR_9015 | SAM [cytosol] → SAM [mitochondria] | several | - | - | -
HMR 9019 | CDP [cytosol] → CDP [mitochondria] | several | - | - | -
HMR_9020 | FAD [cytosol] → FAD [mitochondria] | several | - | - | -
HMR_0578 | acyl-CoA-CL pool [cytosol] → acyl-CoA-CL pool [mitochondria] | several | - | - | -
HMR_1267 | 10,11-dihydro-LTB4-CoA [cytosol] → 10,11-dihydro-LTB4-CoA [mitochondria] | several | - | - | -
HMR_1930 | isocaproic-aldehyde [mitochondria] → isocaproic-aldehyde [cytosol] | several | - | - | -
HMR_8100 | isocaproic-aldehyde [cytosol] → isocaproic-aldehyde [extracellular] | several | - | - | -
(reversible) | isocaproic-aldehyde [extracellular] → isocaproic-aldehyde [cytosol] | several | - | - | -
4-Methylpentanal Transport, Endoplasmatic Reticulum | isocaproic-aldehyde [cytosol] → isocaproic-aldehyde [endoplasmic reticulum] | several | - | - | -
4-Methylpentanal Transport, Endoplasmatic Reticulum (reversible) | isocaproic-aldehyde [endoplasmic reticulum] → isocaproic-aldehyde [cytosol] | several | - | - | -
HMR_2012 | aldosterone [mitochondria] → aldosterone [cytosol] | several | - | - | -
HMR_2013 | aldosterone [cytosol] → aldosterone [extracellular] | several | - | - | -
(reversible) | aldosterone [extracellular] → aldosterone [cytosol] | several | - | - | -
HMR_3946 | H2O2 [cytosol] → H2O2 [mitochondria] | several | - | - | -
HMR_3954 | aminoacetone [mitochondria] → aminoacetone [cytosol] | several | - | - | -
Assumed Passive Diffusion into Extracellular Space (reversible) | aminoacetone [cytosol] → aminoacetone [extracellular] | several | - | - | -
Assumed Passive Diffusion into Extracellular Space | aminoacetone [extracellular] → aminoacetone [cytosol] | several | - | - | -
HMR_4205 | thiamin-PP [cytosol] + H+ [inner mitochondria] → H+ [mitochondria] + thiamin-PP [mitochondria] | several | - | - | -
HMR_4754 | protoporphyrinogen IX [cytosol] → protoporphyrinogen IX [mitochondria] | several | - | ABCB6 | -
HMR_4850 | dUMP [mitochondria] → dUMP [cytosol] | several | - | - | -
HMR_7859 | dUMP [cytosol] → dUMP [nucleus] | several | - | - | -
(reversible) | dUMP [nucleus] → dUMP [cytosol] | several | - | - | -
HMR_4874 | NH3 [cytosol] → NH3 [mitochondria] | several | - | - | -
HMR_4888 | H2O [cytosol] → H2O [mitochondria] | several | - | AQP8 | -
HMR_4898 | O2 [cytosol] → O2 [mitochondria] | several | - | - | -
HMR_4905 | ATP [cytosol] + Pi [mitochondria] → ATP [mitochondria] + Pi [cytosol] | several | - | - | -
HMR_4914 | CoA [cytosol] → CoA [mitochondria] | several | - | SLC25A16 | -
HMR_4922 | CO2 [cytosol] → CO2 [mitochondria] | several | - | - | -
HMR_4998 | dGMP [mitochondria] → dGMP [cytosol] | several | - | - | -
HMR_8492 | dGMP [cytosol] → dGMP [lysosome] | several | - | - | -
(reversible) | dGMP [lysosome] → dGMP [cytosol] | several | - | - | -
HMR_5014 | dihydrothymine [mitochondria] → dihydrothymine [cytosol] | several | - | - | -
Transport of 5, 6-Dihydrothymine, Sodium Symport | dihydrothymine [cytosol] + Na+ [cytosol] → Na+ [extracellular] + dihydrothymine [extracellular] | several | 3.1.1.4 | - | -
Transport of 5, 6-Dihydrothymine, Sodium Symport (reversible) | Na+ [extracellular] + dihydrothymine [extracellular] → dihydrothymine [cytosol] + Na+ [cytosol] | several | 3.1.1.4 | - | -
Transport of 5, 6-Dihydrothymine, Diffusion | dihydrothymine [cytosol] → dihydrothymine [extracellular] | several | 3.1.1.4 | - | -
Transport of 5, 6-Dihydrothymine, Diffusion (reversible) | dihydrothymine [extracellular] → dihydrothymine [cytosol] | several | 3.1.1.4 | - | -
HMR_5022 | NH4+ [cytosol] → NH4+ [mitochondria] | several | - | RHAG or RHBG or RHCG | -
HMR_5036 | guanosine [mitochondria] → guanosine [cytosol] | several | - | SLC29A1 | -
HMR_5037 | guanosine [cytosol] → guanosine [extracellular] | several | - | SLC29A1 or SLC29A2 | -
HMR_5129 | guanosine [extracellular] + Na+ [extracellular] → guanosine [cytosol] + Na+ [cytosol] | several | - | SLC28A2 or SLC28A3 | -
HMR_7729 | guanosine [cytosol] → guanosine [lysosome] | several | - | SLC29A3 | -
(reversible) | guanosine [lysosome] → guanosine [cytosol] | several | - | SLC29A3 | -
Guanosine Transport in via Proton Symport Reversible (reversible) | guanosine [cytosol] + H+ [cytosol] → guanosine [extracellular] + H+ [extracellular] | several | - | SLC28A3 | -
HMR_6360 | guanosine [extracellular] + 2 Na+ [extracellular] → guanosine [cytosol] + 2 Na+ [cytosol] | several | - | SLC28A3 | -
Guanosine Transport in via Proton Symport Reversible | guanosine [extracellular] + H+ [extracellular] → guanosine [cytosol] + H+ [cytosol] | several | - | SLC28A3 | -
(reversible) | guanosine [extracellular] → guanosine [cytosol] | several | - | SLC29A1 or SLC29A2 | -
HMR_5043 | Pi [cytosol] + H+ [inner mitochondria] → H+ [mitochondria] + Pi [mitochondria] | several | - | SLC25A3 | -
HMR_5222 | mitoApo-[ACP] [cytosol] → mitoApo-[ACP] [mitochondria] | several | - | - | -
HMR_5223 | mitothioredoxin [cytosol] → mitothioredoxin [mitochondria] | several | - | - | -
HMR_5225 | STAR [mitochondria] → STAR [cytosol] | several | - | - | -
HMR_5224 | STAR [cytosol] → STAR [lysosome] | several | - | - | -
HMR_6328 | ADP [cytosol] + ATP [mitochondria] → ADP [mitochondria] + ATP [cytosol] | several | - | SLC25A5 or SLC25A4 or ENSG00000169100 | -
HMR_6340 | ATP [mitochondria] + dUTP [cytosol] → ATP [cytosol] + dUTP [mitochondria] | several | - | SLC25A19 | -
HMR_6343 | ADP [mitochondria] + dUTP [cytosol] → ADP [cytosol] + dUTP [mitochondria] | several | - | SLC25A19 | -
HMR 6408 | dihydrolipoamide [cytosol] + H+ [inner mitochondria] → dihydrolipoamide [mitochondria] + H+ [mitochondria] | several | - | - | -
HMR_6454 | gamma-carboxyethyl-hydroxychroman [mitochondria] → gamma-carboxyethyl-hydroxychroman [cytosol] | several | - | - | -
HMR_6455 | 5-carboxy-gamma-chromanol [mitochondria] + H+ [mitochondria] → 5-carboxy-gamma-chromanol [cytosol] + H+ [cytosol] | several | - | - | -